homocysteine and cysteine interconversion in an organism or community that the file does not name
Subsystem of YL27 (AGStecher/OMM12-Resource), a genome-scale metabolic model of an organism or community that the file does not name. It holds 24 reactions and 2 genes.

reaction | equation | compartment | EC | gene rule | PMID
L-Cystine L-Cysteine-lyase (deaminating) | H2O + L-Cystine <=> Pyruvate + NH3 + Thiocysteine | cytosol | 4.4.1.1, 4.2.1.15 | QQR08309_1 | -
Selenomethionine methanethiol-lyase (deaminating) | H2O + Selenomethionine <=> NH3 + 2-Oxobutyrate + Methaneselenol | cytosol | 4.4.1.11 | QQR08309_1 | -
Selenocystathionine Lysteine-lyase (deaminating) | H2O + Selenocystathionine <=> NH3 + 2-Oxobutyrate + Selenocysteine | cytosol | 4.4.1.1, 4.2.1.15 | QQR08309_1 | -
O-Acetylhomoserine succinate-lyase (adding cysteine) | Selenocysteine + O-Acetylhomoserine <=> H+ + Acetate + Selenocystathionine | cytosol | 2.5.1.48 | QQR08309_1 | -
O-Acetyl-L-homoserine succinate-lyase (adding cysteine) | O-Acetyl-L-homoserine + L-Cysteine <=> H+ + Acetate + Cystathionine | cytosol | 2.5.1.48 | QQR08309_1 | -
L-cystathionine cysteine-lyase (deaminating; 2-oxobutanoate-forming) | H2O + Cystathionine => NH3 + 2-Oxobutyrate + L-Cysteine | cytosol | 4.4.1.1, 4.2.1.15 | QQR08309_1 | -
L-Cysteine hydrogen-sulfide-lyase (deaminating; pyruvate-forming) | H2O + L-Cysteine => Pyruvate + H+ + NH3 + H2S | cytosol | 4.4.1.1, 4.2.1.15 | QQR08309_1 | -
L-serine hydro-lyase (adding hydrogen sulfide, L-cysteine-forming) | H+ + L-Serine + H2S <=> H2O + L-Cysteine | cytosol | 4.2.1.22, 4.2.1.21 | QQR10102_1 | -
O-Succinyl-L-homoserine succinate-lyase (adding cysteine) | H+ + Succinate + Cystathionine <=> L-Cysteine + O-Succinyl-L-homoserine | cytosol | 2.5.1.48 | QQR08309_1 | -
O-Succinyl-L-homoserine succinate-lyase (adding cysteine) | L-Cysteine + O-Succinyl-L-homoserine <=> H+ + Succinate + (2R)-2-azaniumyl-4-{[(2R)-2-azaniumyl-2-carboxylatoethyl]sulfanyl}butanoate | cytosol | 2.5.1.48 | QQR08309_1 | -
O4-succinyl-L-homoserine:L-selenocysteine Se-(3-amino-3-carboxypropyl)transferase | Selenocysteine + O-Succinylhomoserine <=> H+ + Succinate + Selenocystathionine | cytosol | 2.5.1.48 | QQR08309_1 | -
O4-succinyl-L-homoserine:hydrogen sulfide S-(3-amino-3-carboxypropyl)transferase | H2S + O-Succinyl-L-homoserine <=> Succinate + Homocysteine | cytosol | 2.5.1.48 | QQR08309_1 | -
L-Serine hydro-lyase (adding homocysteine) | L-Serine + Homocysteine <=> H2O + Cystathionine | cytosol | 4.2.1.22, 4.2.1.21 | QQR10102_1 | -
Cystathionine L-homocysteine-lyase (deaminating) | H2O + Cystathionine => Pyruvate + NH3 + Homocysteine | cytosol | 4.4.1.13, 4.4.1.6, 4.4.1.8 | QQR08309_1 | -
L-serine hydro-lyase (adding homocysteine; L-cystathionine-forming) | L-Serine + Homocysteine <=> H2O + (2R)-2-azaniumyl-4-{[(2R)-2-azaniumyl-2-carboxylatoethyl]sulfanyl}butanoate | cytosol | 4.2.1.22, 4.2.1.21 | QQR10102_1 | -
L-cystathionine L-homocysteine-lyase (deaminating; pyruvate-forming) | H2O + (2R)-2-azaniumyl-4-{[(2R)-2-azaniumyl-2-carboxylatoethyl]sulfanyl}butanoate => Pyruvate + NH3 + Homocysteine | cytosol | 4.4.1.13, 4.4.1.6, 4.4.1.8 | QQR08309_1 | -
Selenocystathionine L-homocysteine-lyase (deaminating) | H2O + Selenocystathionine => Pyruvate + NH3 + Selenohomocysteine | cytosol | 4.4.1.13, 4.4.1.6, 4.4.1.8 | QQR08309_1 | -
L-Serine hydro-lyase (adding homocysteine) | L-Serine + Selenohomocysteine <=> H2O + Selenocystathionine | cytosol | 4.2.1.22, 4.2.1.21 | QQR10102_1 | -
O-phosphorylhomoserine:selenocysteine Se-(3-amino-3-carboxypropyl)transferase | Selenocysteine + O-Phosphorylhomoserine <=> H+ + Phosphate + Selenocystathionine | cytosol | 2.5.1.48 | QQR08309_1 | -
O-succinylhomoserine lyase (methanethiol) | MTTL + O-Succinyl-L-homoserine => H+ + L-Methionine + Succinate | cytosol | 2.5.1.48 | QQR08309_1 | -
O-phosphorylhomoserine:selenocysteine Se-(3-amino-3-carboxypropyl)transferase | O-Phospho-L-homoserine + Selenocysteine => Phosphate + Selenocystathionine | cytosol | 2.5.1.48 | QQR08309_1 | -
S-Alkyl-L-cysteine alkylthiol-lyase (deaminating) | H+ + H2O + S-Alkyl-L-cysteine => Pyruvate + NH3 + Alkyl thiol | cytosol | 4.4.1.13, 4.4.1.6, 4.4.1.8 | QQR08309_1 | -
RS-CH2-CH(NH3+)COO- thiol-lyase (deaminating) | H+ + H2O + S-Aryl-L-cysteine => Pyruvate + NH3 + RSH | cytosol | 4.4.1.13, 4.4.1.6, 4.4.1.8 | QQR08309_1 | -
2-Aminobut-2-enoate aminohydrolase (spontaneous) | H2O + 2-Aminobut-2-enoate => NH3 + 2-Oxobutyrate | cytosol | 4.4.1.2 | QQR08309_1 | -